Alcanivorax-pacificus (paromita98/RECONSTRUCTION-OF-GENOME-SCALE-METABOLIC-MODEL): methyl indole-3-acetate interconversion
Organism: Isoalcanivorax pacificus
7 reactions.

reaction | equation | compartment | EC | gene rule | PMID
rxn01702_c0: Retinyl-palmitate palmitohydrolase | H2O + Retinol palmitate <-> H+ + Palmitate + Retinol | cytosol | 3.1.1.1 | - | -
rxn04559_c0: cocaine benzoylhydrolase | H2O + Cocaine <-> H+ + Benzoate + Methyl ecgonine | cytosol | 3.1.1.1 | - | -
rxn11828_c0: Lidocaine amidohydrolase | H2O + Lidocaine <-> H+ + 2,6-DMA + N,N-Diethylglycine | cytosol | 3.1.1.1 | - | -
rxn12033_c0: Monoethylglycinexylidide amidohydrolase | H2O + Monoethylglycinexylidide <-> H+ + N-Ethylglycine + 2,6-DMA | cytosol | 3.1.1.1 | - | -
rxn12023_c0: capecitabine hydrolase | H2O + Capecitabine -> CO2 + 5'-Deoxy-5-fluorocytidine + 1-Pentanol | cytosol | 3.1.1.1 | - | -
rxn12028_c0: rxn12028 | H2O + Irinotecan <-> H+ + SN-38 + 1,4'-Bipiperidine-1'-carboxylic acid | cytosol | 3.1.1.1 | - | -
rxn12030_c0: rxn12030 | H2O + NPC <-> H+ + SN-38 + 4-Amino-1-piperidinecarboxylic acid | cytosol | 3.1.1.1 | - | -